Thiamine metabolism in Shigella dysenteriae serotype 1 (strain Sd197)
Subsystem of Path2Models BMID000000141473, a genome-scale metabolic model of Shigella dysenteriae serotype 1 (strain Sd197). It holds 14 reactions and 16 genes.
The model assigns no subsystems; reactions are grouped by the KEGG pathway of their KEGG reaction, so a group may be only a fragment of its pathway. Arrows are two-way because the pipeline did not curate directions.

- L-cysteine zwitterion + [Enzyme]-cysteine ⇌ L-alanine zwitterion + [Enzyme]-S-sulfanylcysteine in the intracellular. L-cysteine:[ThiI] sulfurtransferase (EC 2.8.1.7), encoded by SDY_1911 or SDY_2726. KEGG R07460.
- [Enzyme]-S-sulfanylcysteine + C15813 ⇌ C15814 in the intracellular. R07461, encoded by SDY_0307. KEGG R07461.
- H(+) + ADP + 4-methyl-5-(2-phosphonatooxyethyl)thiazole(2-) ⇌ ATP + 5-(2-hydroxyethyl)-4-methylthiazole in the intracellular. ATP:4-methyl-5-(2-hydroxyethyl)-thiazole 2-phosphotransferase (EC 2.7.1.50), encoded by SDY_2278 or MetaCyc_GJEW_2274_MONOMER. KEGG R04448.
- 2-Methyl-4-amino-5-hydroxymethylpyrimidine diphosphate + ADP ⇌ ATP + 4-amino-2-methyl-5-phosphonatomethylpyrimidine(2-) in the intracellular. ATP:4-amino-2-methyl-5-phosphomethylpyrimidine phosphotransferase (EC 2.7.4.7), encoded by SDY_2277 or MetaCyc_GJEW_2273_MONOMER. KEGG R04509.
- H(+) + ADP + 4-amino-2-methyl-5-phosphonatomethylpyrimidine(2-) ⇌ ATP + 4-amino-5-hydroxymethyl-2-methylpyrimidine in the intracellular. ATP:4-amino-5-hydroxymethyl-2-methylpyrimidine 5-phosphotransferase (EC 2.7.1.49), encoded by SDY_2277 or MetaCyc_GJEW_2273_MONOMER. KEGG R03471.
- 4-amino-5-hydroxymethyl-2-methylpyrimidine ⇌ 5-amino-1-(5-phosphonato-D-ribosyl)imidazol-3-ium in the intracellular. R03472, encoded by SDY_3732. KEGG R03472.
- H(+) + 2-Methyl-4-amino-5-hydroxymethylpyrimidine diphosphate + 4-methyl-5-(2-phosphonatooxyethyl)thiazole(2-) ⇌ diphosphate(3-) + thiamine(1+) monophosphate(2-) in the intracellular. 2-methyl-4-amino-5-hydroxymethylpyrimidine-diphosphate:4-methyl-5-(2-phosphoethyl)-thiazole 2-methyl-4-aminopyridine-5-methenyltransferase (EC 2.5.1.3), encoded by SDY_3733 or MetaCyc_GJEW_3729_MONOMER. KEGG R03223.
- diphosphate(3-) + C15813 ⇌ C15810 + ATP in the intracellular. ATP:[ThiS] adenylyltransferase (EC 2.7.7.73), encoded by SDY_3734. KEGG R07459.
- ATP + thiamine(1+) monophosphate(2-) ⇌ ADP + Thiamine diphosphate in the intracellular. ATP:thiamin-phosphate phosphotransferase (EC 2.7.4.16), encoded by SDY_0317 or MetaCyc_GJEW_316_MONOMER. KEGG R00617.
- H2O + Thiamine diphosphate ⇌ H(+) + thiamine(1+) monophosphate(2-) + phosphate in the intracellular. Thiamin diphosphate phosphohydrolase (EC 3.6.1.15), encoded by SDY_0317. KEGG R00615.
- H(+) + thiamine(1+) monophosphate(2-) + ADP ⇌ ATP + Thiamine in the intracellular. ATP:thiamine phosphotransferase (EC 2.7.1.89), encoded by SDY_2044. KEGG R02134.
- H2O + thiamine(1+) monophosphate(2-) ⇌ phosphate + Thiamine in the intracellular. thiamin monophosphate phosphohydrolase (EC 3.1.3.-), encoded by SDY_2044. KEGG R02135.
- H(+) + pyruvate + D-glyceraldehyde 3-phosphate ⇌ CO(2) + 1-deoxy-D-xylulose 5-phosphate(2-) in the intracellular. 1-Deoxy-D-xylulose-5-phosphate pyruvate-lyase (carboxylating) (EC 2.2.1.7), encoded by SDY_0310 or MetaCyc_GJEW_309_MONOMER. KEGG R05636.
- 2-(2-carboxy-4-methylthiazol-5-yl)ethyl phosphate ⇌ (R,Z)- 2-(2-carboxy-4-methylthiazol-5(2H)-ylidene)ethyl phosphate in the intracellular. 2-(2-carboxy-4-methylthiazol-5-yl)ethyl phosphate isomerase (EC 5.3.99.10), no gene assigned. KEGG R09977.

Genes: SDY_0317, MetaCyc_GJEW_316_MONOMER, SDY_2044, SDY_0307, SDY_1911, SDY_2726, SDY_3734, SDY_3732, SDY_2278, MetaCyc_GJEW_2274_MONOMER, SDY_2277, MetaCyc_GJEW_2273_MONOMER, SDY_3733, MetaCyc_GJEW_3729_MONOMER, SDY_0310, MetaCyc_GJEW_309_MONOMER